AGORA2 Escherichia coli DEC4D: Vitamin B6 metabolism
Organism: Escherichia coli DEC4D
14 reactions and 19 genes.

1. Erythrose 4-phosphate dehydrogenase, EC 1.2.1.72
   D-Erythrose 4-phosphate + Water + Nicotinamide adenine dinucleotide <-> 4-Phospho-D-erythronate + 2 proton + Nicotinamide adenine dinucleotide - reduced  (cytosol)
   Genes: (BC60_RS14200 or BC60_RS15955) or (WP_000218480.1 or BC60_RS08290)

2. Erythronate 4-phosphate (4per) dehydrogenase, EC 1.1.1.290
   4-Phospho-D-erythronate + Nicotinamide adenine dinucleotide <-> proton + Nicotinamide adenine dinucleotide - reduced + 2-Oxo-3-hydroxy-4-phosphobutanoate  (cytosol)
   Genes: BC60_RS11385 or WP_000699109.1

3. O-Phospho-4-hydroxy-L-threonine:2-oxoglutarate aminotransferase, EC 2.6.1.52
   L-glutamate + 2-Oxo-3-hydroxy-4-phosphobutanoate <-> 2-Oxoglutarate + O-Phospho-4-hydroxy-L-threonine  (cytosol)
   Genes: BC60_RS20395

4. 4-Hydroxy-L-threonine synthase, EC 4.2.3.1
   Water + O-Phospho-4-hydroxy-L-threonine -> 4-Hydroxy-L-threonine + hydrogenphosphate  (cytosol)
   Genes: BC60_RS00980 or WP_000781063.1

5. NAD-dependent threonine 4-phosphate dehydrogenase, EC 1.1.1.262
   Nicotinamide adenine dinucleotide + O-Phospho-4-hydroxy-L-threonine <-> 2-Amino-3-oxo-4-phosphonooxybutyrate + proton + Nicotinamide adenine dinucleotide - reduced  (cytosol)
   Genes: (BC60_RS00740 or WP_000241259.1) or (WP_000241259.1 or BC60_RS00740)

6. 4-hydroxythreonine-4-phosphate dehydrogenase, EC 1.1.1.262
   2-Amino-3-oxo-4-phosphonooxybutyrate + proton -> 3-Amino-2-oxopropyl phosphate + Carbon dioxide  (cytosol)
   Genes: BC60_RS00740 or WP_000241259.1

7. pyridoxine 5-phosphate synthase, EC 2.6.99.2
   3-Amino-2-oxopropyl phosphate + 1-deoxy-D-xylulose 5-phosphate -> 2 Water + proton + Pyridoxine 5-phosphate + hydrogenphosphate  (cytosol)
   Genes: BC60_RS10000 or WP_001297412.1

8. Pyridoxine 5-Phosphate Oxidase, EC 1.4.3.5
   O2 + Pyridoxine 5-phosphate -> Hydrogen peroxide + Pyridoxal 5-phosphate  (cytosol)
   Genes: BC60_RS14880

9. pyridoxine 5-phosphate oxidase (anaerboic, EC 1.4.3.5
   Nicotinamide adenine dinucleotide + Pyridoxine 5-phosphate -> proton + Nicotinamide adenine dinucleotide - reduced + Pyridoxal 5-phosphate  (cytosol)

10. 4-(phosphonooxy)threonine:NAD oxidoreductase
   Nicotinamide adenine dinucleotide + O-Phospho-4-hydroxy-L-threonine <-> 3-Amino-2-oxopropyl phosphate + Carbon dioxide + Nicotinamide adenine dinucleotide - reduced  (cytosol)
   Genes: WP_000241259.1 or BC60_RS00740

11. Pyridoxamine Kinase, EC 2.7.1.35
   ATP + Pyridoxamine -> ADP + proton + Pyridoxamine 5-phosphate  (cytosol)
   Genes: (BC60_RS10955 or WP_001302086.1 or BC60_RS14890) or (BC60_RS00985 or WP_000241671.1)

12. Pyridoxamine 5-Phosphate Oxidase, EC 1.4.3.5
   Water + O2 + Pyridoxamine 5-phosphate -> Hydrogen peroxide + Ammonium + Pyridoxal 5-phosphate  (cytosol)
   Genes: BC60_RS14880

13. Pyridoxal Kinase, EC 2.7.1.35
   ATP + Pyridoxal -> ADP + proton + Pyridoxal 5-phosphate  (cytosol)
   Genes: (WP_001302086.1 or BC60_RS10955 or BC60_RS14890) or (WP_000241671.1 or BC60_RS00985)

14. Pyridoxine Kinase, EC 2.7.1.35
   ATP + Pyridoxine -> ADP + proton + Pyridoxine 5-phosphate  (cytosol)
   Genes: (BC60_RS14890 or WP_001302086.1 or BC60_RS10955) or (BC60_RS00985 or WP_000241671.1)

Genes: BC60_RS00980, WP_000781063.1, BC60_RS00740, WP_000241259.1, BC60_RS14200, BC60_RS15955, WP_000218480.1, BC60_RS08290, BC60_RS20395, BC60_RS14880, BC60_RS10000, WP_001297412.1, BC60_RS11385, WP_000699109.1, BC60_RS10955, WP_001302086.1, BC60_RS14890, BC60_RS00985, WP_000241671.1